AGORA2 Salmonella enterica subsp enterica serovar Typhimurium str 14028S: Fatty acid oxidation
Organism: Salmonella enterica subsp enterica serovar Typhimurium str 14028S
21 reactions and 19 genes.

1. acetyl-CoA C-acyltransferase (butanoyl-CoA) (r), EC 2.3.1.16
   Acetyl-CoA + Butanoyl-CoA <-> 3-Oxohexanoyl-CoA + Coenzyme A  (cytosol)
   Genes: (STM14_RS13160 or STM14_RS20965 or WP_000438778.1 or WP_001248125.1) or (WP_000665977.1 or STM14_RS16145 or STM14_RS13160 or STM14_RS20965)

2. acetyl-CoA C-acyltransferase (hexanoyl-CoA) (r), EC 2.3.1.16
   Acetyl-CoA + Hexanoyl-CoA (n-C6:0CoA) <-> 3-Oxooctanoyl-CoA + Coenzyme A  (cytosol)
   Genes: WP_000438778.1 or WP_001248125.1 or STM14_RS20965 or STM14_RS13160

3. acetyl-CoA C-acyltransferase (octanoyl-CoA) (r), EC 2.3.1.16
   Acetyl-CoA + Octanoyl-CoA (n-C8:0CoA) <-> 3-Oxodecanoyl-CoA + Coenzyme A  (cytosol)
   Genes: WP_000438778.1 or WP_001248125.1 or STM14_RS20965 or STM14_RS13160

4. acetyl-CoA C-acyltransferase (decanoyl-CoA) (r), EC 2.3.1.16
   Acetyl-CoA + Decanoyl-CoA (n-C10:0CoA) <-> 3-Oxododecanoyl-CoA + Coenzyme A  (cytosol)
   Genes: STM14_RS20965 or STM14_RS13160 or WP_000438778.1 or WP_001248125.1

5. acetyl-CoA C-acyltransferase (dodecanoyl-CoA) (r), EC 2.3.1.16
   Acetyl-CoA + Dodecanoyl-CoA (n-C12:0CoA) <-> 3-Oxotetradecanoyl-CoA + Coenzyme A  (cytosol)
   Genes: STM14_RS20965 or STM14_RS13160 or WP_001248125.1 or WP_000438778.1

6. acetyl-CoA C-acyltransferase (tetradecanoyl-CoA) (r), EC 2.3.1.16
   Acetyl-CoA + Tetradecanoyl-CoA (n-C14:0CoA) <-> 3-oxopalmitoyl-CoA(4-) + Coenzyme A  (cytosol)
   Genes: WP_001248125.1 or WP_000438778.1 or STM14_RS20965 or STM14_RS13160

7. O-Acylcarnitine acylhydrolase
   Water + O-Acylcarnitine <-> R total + L-Carnitine + proton  (cytosol)
   Genes: STM14_RS04550 or WP_000815468.1

8. crotonobetainyl-CoA: carnitine CoA transferase, EC 2.8.3.21
   L-Carnitine + crotonobetainyl-CoA <-> L-Carnitinyl-CoA + crotonobetaine  (cytosol)
   Genes: STM14_RS00935

9. Butyrobetainyl-CoA conversion to crotonobetainyl-CoA
   gamma-butyrobetainyl-CoA + Nicotinamide adenine dinucleotide <-> crotonobetainyl-CoA + proton + Nicotinamide adenine dinucleotide - reduced  (cytosol)

10. Acylcoa Hydrolase, Cis, Cis-11, 14-Eicosadienoyl Coenzyme A
   cis,cis-11,14-eicosadienoyl-CoA + Water -> Coenzyme A + Cis,Cis-11,14-Eicosadienoic Acid + proton  (cytosol)
   Genes: STM14_RS12175 or WP_000425488.1

11. (13Z,16Z)-Docosadi-13,16-enoyl-CoA hydrolase
   (13Z,16Z)-Docosadi-13,16-enoyl-CoA + Water <-> Coenzyme A + 13,16-Docosadienoic acid + 2 proton  (cytosol)
   Genes: WP_000425488.1 or STM14_RS12175

12. fatty-acyl-ACP hydrolase, EC 3.1.2.21
   Water + Octanoyl-ACP (n-C8:0ACP) -> acyl carrier protein + proton + octanoate (n-C8:0)  (cytosol)
   Genes: WP_000425488.1 or STM14_RS12175

13. Acetyl Coenzyme A Acp Transacylase, EC 2.3.1.38
   acyl carrier protein + Acetyl-CoA <-> Acetyl-ACP + Coenzyme A  (cytosol)
   Genes: STM14_RS06490 and STM14_RS06470

14. fatty-acyl-ACP hydrolase
   Decanoyl-ACP (n-C10:0ACP) + Water <-> acyl carrier protein + caprate + proton  (cytosol)
   Genes: STM14_RS12175 or WP_000425488.1

15. Malonyl Coenzyme A-Acp Transacylase, EC 2.3.1.85
   acyl carrier protein + Malonyl-CoA <-> Coenzyme A + Malonyl-[acyl-carrier protein]  (cytosol)
   Genes: STM14_RS06475

16. (3S)-3-Hydroxyacyl-CoA:NAD+ oxidoreductase
   (S)-3-Hydroxyacyl-CoA + Nicotinamide adenine dinucleotide <-> 3-Oxoacyl-CoA + proton + Nicotinamide adenine dinucleotide - reduced  (cytosol)
   Genes: STM14_RS20970 or STM14_RS13155

17. Palmitoyl Coenzyme A Hydrolase, EC 3.1.2.2
   clupanodonyl CoA + Water -> clupanodonic acid + Coenzyme A + proton  (cytosol)
   Genes: WP_000425488.1 or STM14_RS12175

18. Palmitoyl Coenzyme A Hydrolase, EC 3.1.2.2
   11Z,14Z,17Z-Eicosatrienoyl Coenzyme A + Water -> 11,14,17-Eicosatrienoic acid + Coenzyme A + proton  (cytosol)
   Genes: WP_000425488.1 or STM14_RS12175

19. Palmitoyl Coenzyme A Hydrolase, EC 3.1.2.2
   adrenyl coenzyme A + Water -> adrenic acid + Coenzyme A + proton  (cytosol)
   Genes: STM14_RS12175 or WP_000425488.1

20. Palmitoyl-CoA:retinol O-acyltransferase
   O2 + Palmitoyl-CoA (n-C16:0CoA) + All-trans-Retinol -> Retinyl Palmitate + Coenzyme A + Water  (cytosol)
   Genes: WP_000086692.1 or STM14_RS12900

21. (5-Glutamyl)-Peptide:Amino-Acid 5-Glutamyltransferase Arachidonic Acid Metabolism, EC 3.4.19.14
   Water + leukotriene C4(2-) <-> L-glutamate + Leukotriene D4  (cytosol)
   Genes: WP_001113069.1